Biopterin metabolism in Homo sapiens
Subsystem of ecModel (SysBioChalmers/EnzymeConstrained_humanModels), a genome-scale metabolic model of Homo sapiens. It holds 64 reactions and 6 genes.

1. (No1)
   GTP [cytosol] + H2O [cytosol] + 0.0071225 prot_P30793 [extracellular] -> 6-[(1S,2R)-1,2-dihydroxy-3-triphosphooxypropyl]-7,8-dihydropterin [cytosol] + formate [cytosol] + H+ [cytosol]
   Genes: GCH1

2. (No1)
   6-[(1S,2R)-1,2-dihydroxy-3-triphosphooxypropyl]-7,8-dihydropterin [cytosol] + 0.0086806 prot_Q03393 [extracellular] -> 6-pyruvoyltetrahydropterin [cytosol] + triphosphate [cytosol]
   Genes: PTS

3. (No1)
   6-pyruvoyltetrahydropterin [cytosol] + 2 H+ [cytosol] + 2 NADPH [cytosol] + 0.00017253 prot_P35270 [extracellular] -> 2 NADP+ [cytosol] + tetrahydrobiopterin [cytosol]
   Genes: SPR

4. (reversible) (No1)
   2 NADP+ [cytosol] + tetrahydrobiopterin [cytosol] + 0.00017253 prot_P35270 [extracellular] -> 6-pyruvoyltetrahydropterin [cytosol] + 2 H+ [cytosol] + 2 NADPH [cytosol]
   Genes: SPR

5. (No1)
   6-pyruvoyltetrahydropterin [cytosol] + H+ [cytosol] + NADPH [cytosol] + 0.00017253 prot_P35270 [extracellular] -> 6-lactoyl-5,6,7,8-tetrahydropterin [cytosol] + NADP+ [cytosol]
   Genes: SPR

6. (No1)
   6-lactoyl-5,6,7,8-tetrahydropterin [cytosol] + H+ [cytosol] + NADPH [cytosol] + 0.00017253 prot_P35270 [extracellular] -> NADP+ [cytosol] + tetrahydrobiopterin [cytosol]
   Genes: SPR

7. (reversible) (No1)
   NADP+ [cytosol] + tetrahydrobiopterin [cytosol] + 1.3889e-06 prot_P09417 [extracellular] -> dihydrobiopterin [cytosol] + H+ [cytosol] + NADPH [cytosol]
   Genes: QDPR

8. (No1)
   dihydrobiopterin [cytosol] + H+ [cytosol] + NADPH [cytosol] + 1.3889e-05 prot_P09417 [extracellular] -> NADP+ [cytosol] + tetrahydrobiopterin [cytosol]
   Genes: QDPR

9. (reversible) (No1)
   6-[(1S,2R)-1,2-dihydroxy-3-triphosphooxypropyl]-7,8-dihydropterin [cytosol] + H2O [cytosol] + 0.0071225 prot_P30793 [extracellular] -> 2,5-diamino-6-(5-triphosphoryl-3,4-trihydroxy-2-oxopentyl)-amino-4-oxopyrimidine [cytosol]
   Genes: GCH1

10. (No1)
   2,5-diamino-6-(5-triphosphoryl-3,4-trihydroxy-2-oxopentyl)-amino-4-oxopyrimidine [cytosol] + 0.0071225 prot_P30793 [extracellular] -> 6-[(1S,2R)-1,2-dihydroxy-3-triphosphooxypropyl]-7,8-dihydropterin [cytosol] + H2O [cytosol]
   Genes: GCH1

11. (No1)
   2,5-diamino-6-(5-triphosphoryl-3,4-trihydroxy-2-oxopentyl)-amino-4-oxopyrimidine [cytosol] + 0.0071225 prot_P30793 [extracellular] -> 2,5-diaminopyrimidine nucleoside triphosphate [cytosol]
   Genes: GCH1

12. (No1)
   2,5-diaminopyrimidine nucleoside triphosphate [cytosol] + formate [cytosol] + H+ [cytosol] + 0.0071225 prot_P30793 [extracellular] -> formamidopyrimidine nucleoside triphosphate [cytosol] + H2O [cytosol]
   Genes: GCH1

13. (reversible) (No1)
   formamidopyrimidine nucleoside triphosphate [cytosol] + H2O [cytosol] + 0.0071225 prot_P30793 [extracellular] -> 2,5-diaminopyrimidine nucleoside triphosphate [cytosol] + formate [cytosol] + H+ [cytosol]
   Genes: GCH1

14. (reversible) (No1)
   2,5-diaminopyrimidine nucleoside triphosphate [cytosol] + 0.0071225 prot_P30793 [extracellular] -> 2,5-diamino-6-(5-triphosphoryl-3,4-trihydroxy-2-oxopentyl)-amino-4-oxopyrimidine [cytosol]
   Genes: GCH1

15. (No1)
   GTP [nucleus] + H2O [nucleus] + 0.0071225 prot_P30793 [extracellular] -> 6-[(1S,2R)-1,2-dihydroxy-3-triphosphooxypropyl]-7,8-dihydropterin [nucleus] + formate [nucleus] + H+ [nucleus]
   Genes: GCH1

16. (No1)
   6-[(1S,2R)-1,2-dihydroxy-3-triphosphooxypropyl]-7,8-dihydropterin [nucleus] + 0.0086806 prot_Q03393 [extracellular] -> 6-pyruvoyltetrahydropterin [nucleus] + triphosphate [nucleus]
   Genes: PTS

17. (No1)
   6-pyruvoyltetrahydropterin [nucleus] + 2 H+ [nucleus] + 2 NADPH [nucleus] + 0.00017253 prot_P35270 [extracellular] -> 2 NADP+ [nucleus] + tetrahydrobiopterin [nucleus]
   Genes: SPR

18. (reversible) (No1)
   6-[(1S,2R)-1,2-dihydroxy-3-triphosphooxypropyl]-7,8-dihydropterin [nucleus] + H2O [nucleus] + 0.0071225 prot_P30793 [extracellular] -> 2,5-diamino-6-(5-triphosphoryl-3,4-trihydroxy-2-oxopentyl)-amino-4-oxopyrimidine [nucleus]
   Genes: GCH1

19. (No1)
   2,5-diamino-6-(5-triphosphoryl-3,4-trihydroxy-2-oxopentyl)-amino-4-oxopyrimidine [nucleus] + 0.0071225 prot_P30793 [extracellular] -> 6-[(1S,2R)-1,2-dihydroxy-3-triphosphooxypropyl]-7,8-dihydropterin [nucleus] + H2O [nucleus]
   Genes: GCH1

20. (No1)
   2,5-diamino-6-(5-triphosphoryl-3,4-trihydroxy-2-oxopentyl)-amino-4-oxopyrimidine [nucleus] + 0.0071225 prot_P30793 [extracellular] -> 2,5-diaminopyrimidine nucleoside triphosphate [nucleus]
   Genes: GCH1

21. (No1)
   2,5-diaminopyrimidine nucleoside triphosphate [nucleus] + formate [nucleus] + H+ [nucleus] + 0.0071225 prot_P30793 [extracellular] -> formamidopyrimidine nucleoside triphosphate [nucleus] + H2O [nucleus]
   Genes: GCH1

22. (reversible) (No1)
   formamidopyrimidine nucleoside triphosphate [nucleus] + H2O [nucleus] + 0.0071225 prot_P30793 [extracellular] -> 2,5-diaminopyrimidine nucleoside triphosphate [nucleus] + formate [nucleus] + H+ [nucleus]
   Genes: GCH1

23. (reversible) (No1)
   2,5-diaminopyrimidine nucleoside triphosphate [nucleus] + 0.0071225 prot_P30793 [extracellular] -> 2,5-diamino-6-(5-triphosphoryl-3,4-trihydroxy-2-oxopentyl)-amino-4-oxopyrimidine [nucleus]
   Genes: GCH1

24. (No1)
   GTP [cytosol] + H2O [cytosol] + 0.0071225 prot_P30793 [extracellular] -> formamidopyrimidine nucleoside triphosphate [cytosol]
   Genes: GCH1

25. (No1)
   GTP [nucleus] + H2O [nucleus] + 0.0071225 prot_P30793 [extracellular] -> formamidopyrimidine nucleoside triphosphate [nucleus]
   Genes: GCH1

26. (arm)
   4alpha-hydroxytetrahydrobiopterin -> pmet_HMR_4539  (cytosol)
   Genes: PCBD2 or PCBD1

27. (No1)
   pmet_HMR_4539 [cytosol] + 1.1574e-05 prot_Q9H0N5 [extracellular] -> H2O [cytosol] + O2-4a-cyclic-tetrahydrobiopterin [cytosol]
   Genes: PCBD2

28. (arm)
   O2-4a-cyclic-tetrahydrobiopterin -> pmet_HMR_4541  (cytosol)
   Genes: PCBD2 or PCBD1

29. (No1)
   1.1574e-05 prot_Q9H0N5 [extracellular] + pmet_HMR_4541 [cytosol] -> quinonoid dihydrobiopterin [cytosol]
   Genes: PCBD2

30. (reversible) (arm)
   quinonoid dihydrobiopterin -> pmet_HMR_4541_REV  (cytosol)
   Genes: PCBD2 or PCBD1

31. (reversible) (No1)
   1.1574e-05 prot_Q9H0N5 [extracellular] + pmet_HMR_4541_REV [cytosol] -> O2-4a-cyclic-tetrahydrobiopterin [cytosol]
   Genes: PCBD2

32. (reversible) (arm)
   H2O + O2-4a-cyclic-tetrahydrobiopterin -> pmet_HMR_4539_REV  (cytosol)
   Genes: PCBD2 or PCBD1

33. (reversible) (No1)
   1.1574e-05 prot_Q9H0N5 [extracellular] + pmet_HMR_4539_REV [cytosol] -> 4alpha-hydroxytetrahydrobiopterin [cytosol]
   Genes: PCBD2

34. (arm)
   4alpha-hydroxytetrahydrobiopterin -> pmet_HMR_4543  (cytosol)
   Genes: PCBD2 or PCBD1

35. (No1)
   1.1574e-05 prot_Q9H0N5 [extracellular] + pmet_HMR_4543 [cytosol] -> H2O [cytosol] + quinonoid dihydrobiopterin [cytosol]
   Genes: PCBD2

36. (reversible) (arm)
   H2O + quinonoid dihydrobiopterin -> pmet_HMR_4543_REV  (cytosol)
   Genes: PCBD2 or PCBD1

37. (reversible) (No1)
   1.1574e-05 prot_Q9H0N5 [extracellular] + pmet_HMR_4543_REV [cytosol] -> 4alpha-hydroxytetrahydrobiopterin [cytosol]
   Genes: PCBD2

38. (arm)
   4alpha-hydroxytetrahydrobiopterin -> pmet_HMR_8538  (cytosol)
   Genes: PCBD2 or PCBD1

39. (No1)
   1.1574e-05 prot_Q9H0N5 [extracellular] + pmet_HMR_8538 [cytosol] -> dihydrobiopterin [cytosol] + H2O [cytosol]
   Genes: PCBD2

40. (No2)
   1.1574e-05 prot_P61457 [extracellular] + pmet_HMR_8538 [cytosol] -> dihydrobiopterin [cytosol] + H2O [cytosol]
   Genes: PCBD1

41. (reversible) (No2)
   1.1574e-05 prot_P61457 [extracellular] + pmet_HMR_4543_REV [cytosol] -> 4alpha-hydroxytetrahydrobiopterin [cytosol]
   Genes: PCBD1

42. (No2)
   1.1574e-05 prot_P61457 [extracellular] + pmet_HMR_4543 [cytosol] -> H2O [cytosol] + quinonoid dihydrobiopterin [cytosol]
   Genes: PCBD1

43. (reversible) (No2)
   1.1574e-05 prot_P61457 [extracellular] + pmet_HMR_4539_REV [cytosol] -> 4alpha-hydroxytetrahydrobiopterin [cytosol]
   Genes: PCBD1

44. (reversible) (No2)
   1.1574e-05 prot_P61457 [extracellular] + pmet_HMR_4541_REV [cytosol] -> O2-4a-cyclic-tetrahydrobiopterin [cytosol]
   Genes: PCBD1

45. (No2)
   1.1574e-05 prot_P61457 [extracellular] + pmet_HMR_4541 [cytosol] -> quinonoid dihydrobiopterin [cytosol]
   Genes: PCBD1

46. (No2)
   pmet_HMR_4539 [cytosol] + 1.1574e-05 prot_P61457 [extracellular] -> H2O [cytosol] + O2-4a-cyclic-tetrahydrobiopterin [cytosol]
   Genes: PCBD1

47. (arm)
   4alpha-hydroxytetrahydrobiopterin -> pmet_HMR_4540  (nucleus)
   Genes: PCBD2 or PCBD1

48. (No1)
   1.1574e-05 prot_Q9H0N5 [extracellular] + pmet_HMR_4540 [nucleus] -> H2O [nucleus] + O2-4a-cyclic-tetrahydrobiopterin [nucleus]
   Genes: PCBD2

49. (arm)
   O2-4a-cyclic-tetrahydrobiopterin -> pmet_HMR_4542  (nucleus)
   Genes: PCBD2 or PCBD1

50. (No1)
   1.1574e-05 prot_Q9H0N5 [extracellular] + pmet_HMR_4542 [nucleus] -> quinonoid dihydrobiopterin [nucleus]
   Genes: PCBD2

51. (reversible) (arm)
   quinonoid dihydrobiopterin -> pmet_HMR_4542_REV  (nucleus)
   Genes: PCBD2 or PCBD1

52. (reversible) (No1)
   1.1574e-05 prot_Q9H0N5 [extracellular] + pmet_HMR_4542_REV [nucleus] -> O2-4a-cyclic-tetrahydrobiopterin [nucleus]
   Genes: PCBD2

53. (reversible) (arm)
   H2O + O2-4a-cyclic-tetrahydrobiopterin -> pmet_HMR_4540_REV  (nucleus)
   Genes: PCBD2 or PCBD1

54. (reversible) (No1)
   1.1574e-05 prot_Q9H0N5 [extracellular] + pmet_HMR_4540_REV [nucleus] -> 4alpha-hydroxytetrahydrobiopterin [nucleus]
   Genes: PCBD2

55. (arm)
   4alpha-hydroxytetrahydrobiopterin -> pmet_HMR_4544  (nucleus)
   Genes: PCBD2 or PCBD1

56. (No1)
   1.1574e-05 prot_Q9H0N5 [extracellular] + pmet_HMR_4544 [nucleus] -> H2O [nucleus] + quinonoid dihydrobiopterin [nucleus]
   Genes: PCBD2

57. (reversible) (arm)
   H2O + quinonoid dihydrobiopterin -> pmet_HMR_4544_REV  (nucleus)
   Genes: PCBD2 or PCBD1

58. (reversible) (No1)
   1.1574e-05 prot_Q9H0N5 [extracellular] + pmet_HMR_4544_REV [nucleus] -> 4alpha-hydroxytetrahydrobiopterin [nucleus]
   Genes: PCBD2

59. (reversible) (No2)
   1.1574e-05 prot_P61457 [extracellular] + pmet_HMR_4544_REV [nucleus] -> 4alpha-hydroxytetrahydrobiopterin [nucleus]
   Genes: PCBD1

60. (No2)
   1.1574e-05 prot_P61457 [extracellular] + pmet_HMR_4544 [nucleus] -> H2O [nucleus] + quinonoid dihydrobiopterin [nucleus]
   Genes: PCBD1

61. (reversible) (No2)
   1.1574e-05 prot_P61457 [extracellular] + pmet_HMR_4540_REV [nucleus] -> 4alpha-hydroxytetrahydrobiopterin [nucleus]
   Genes: PCBD1

62. (reversible) (No2)
   1.1574e-05 prot_P61457 [extracellular] + pmet_HMR_4542_REV [nucleus] -> O2-4a-cyclic-tetrahydrobiopterin [nucleus]
   Genes: PCBD1

63. (No2)
   1.1574e-05 prot_P61457 [extracellular] + pmet_HMR_4542 [nucleus] -> quinonoid dihydrobiopterin [nucleus]
   Genes: PCBD1

64. (No2)
   1.1574e-05 prot_P61457 [extracellular] + pmet_HMR_4540 [nucleus] -> H2O [nucleus] + O2-4a-cyclic-tetrahydrobiopterin [nucleus]
   Genes: PCBD1